One subsystem of Gut microbiome atlas model msp_0555, a genome-scale metabolic model of [Subdoligranulum] sp. CAG:314 & CIM:MAG 76 (metagenomic species pangenome msp_0555): 4 reactions.
The model file names no subsystems; reactions are grouped by the subsystem or pathway that their identifiers have in BiGG, VMH, KEGG or MetaCyc, so a group may be only a fragment of its pathway.

1. Biotin:CoA ligase (AMP-forming), EC 6.2.1.11, 6.3.4.9, 6.3.4.10, 6.3.4.11, 6.3.4.15
   PPi + Biotinyl-5-AMP -> ATP + H+ + BIOT  (cytosol)

2. 6-Carboxyhexanoyl-CoA:L-alanine C-carboxyhexanoyltransferase, EC 2.3.1.47
   L-Alanine + H+ + Pimeloyl-CoA -> CoA + CO2 + 8-Amino-7-oxononanoate  (cytosol)

3. S-Adenosyl-L-methionine:8-amino-7-oxononanoate aminotransferase, EC 2.6.1.62
   7-8-Diaminononanoate + S-Adenosyl-4-methylthio-2-oxobutanoate -> S-Adenosyl-L-methionine + 8-Amino-7-oxononanoate  (cytosol)

4. Biotinyl-5'-AMP:apo-[carboxylase] ligase (AMP-forming), EC 6.3.4.9, 6.3.4.10, 6.3.4.11, 6.3.4.15
   Biotinyl-5-AMP + Apo-[carboxylase] -> AMP + Holo-[carboxylase]  (cytosol)

Subsystem: Biotin metabolism